Selenoamino acid metabolism in an organism or community that the file does not name
Subsystem of SRR9220134.asm1 (Gibbons-Lab/2021_microbiome_course_data), a genome-scale metabolic model of an organism or community that the file does not name. It holds 4 reactions and 6 genes.
The model file names no subsystems; reactions are grouped by the subsystem or pathway that their identifiers have in BiGG, VMH, KEGG or MetaCyc, so a group may be only a fragment of its pathway.

1. Selenate adenylyltransferase (SELADT), EC 2.7.7.4
   ATP + H+ + Selenate => Adenylylselenate + Diphosphate  (cytosol)
   Genes: k141_74_97 or (k141_74_98 and k141_74_99)
   MetaNetX MNXR104310

2. Adenylyl-selenate kinase (ADSELK), EC 2.7.1.25
   Adenylylselenate + ATP => 3'-Phosphoadenylylselenate + ADP + H+  (cytosol)
   Genes: k141_74_97 or (k141_74_98 and k141_74_99)
   MetaNetX MNXR95491

3. O3-Acetyl-L-serine acetate-lyase (adding hydrogen sulfide), cytosol (ACSERL), EC 2.5.1.47
   O-Acetyl-L-serine + Selenide => Acetate + Selenocysteine  (cytosol)
   Genes: k141_170_11 or k141_170_17
   KEGG R03601; MetaNetX MNXR95414

4. Selenocysteine lyase (nadph) (SELCYSLY3)
   NADPH + Selenocysteine => L-Alanine + NADP+ + Selenide  (cytosol)
   Genes: k141_224_16
   MetaNetX MNXR104313